B_producta (DriesClose/Validation-PaRMMoSaHN): glucosinolate biosynthesis from trihomomethionine
Organism: an organism or community that the file does not name
7 reactions and 2 genes.

1. L-Cysteine hydrogen-sulfide-lyase (deaminating; pyruvate-forming), EC 4.4.1.1, 4.2.1.15
   H2O + L-Cysteine -> H+ + Pyruvate + NH3 + H2S  (cytosol)
   Genes: OCPOBL_12685 or OCPOBL_19715
   KEGG R00782; MetaNetX MNXR96994

2. L-Cystine L-Cysteine-lyase (deaminating), EC 4.4.1.1, 4.2.1.15
   H2O + L-Cystine <-> Pyruvate + NH3 + Thiocysteine  (cytosol)
   Genes: OCPOBL_12685 or OCPOBL_19715
   KEGG R02408; MetaNetX MNXR96943

3. Cystathionine L-homocysteine-lyase (deaminating), EC 4.4.1.13, 4.4.1.6, 4.4.1.8
   H2O + Cystathionine -> Pyruvate + NH3 + Homocysteine  (cytosol)
   Genes: OCPOBL_12685

4. Selenocystathionine L-homocysteine-lyase (deaminating), EC 4.4.1.13, 4.4.1.6, 4.4.1.8
   H2O + Selenocystathionine -> Pyruvate + NH3 + Selenohomocysteine  (cytosol)
   Genes: OCPOBL_12685
   KEGG R04941; MetaNetX MNXR104316

5. S-Alkyl-L-cysteine alkylthiol-lyase (deaminating), EC 4.4.1.13, 4.4.1.6, 4.4.1.8
   H2O + H+ + S-Alkyl-L-cysteine -> Pyruvate + NH3 + Alkyl thiol  (cytosol)
   Genes: OCPOBL_12685
   KEGG R02953; MetaNetX MNXR107849

6. RS-CH2-CH(NH3+)COO- thiol-lyase (deaminating), EC 4.4.1.13, 4.4.1.6, 4.4.1.8
   H2O + H+ + S-Aryl-L-cysteine -> Pyruvate + NH3 + RSH  (cytosol)
   Genes: OCPOBL_12685
   KEGG R03528; MetaNetX MNXR108231

7. L-cystathionine L-homocysteine-lyase (deaminating; pyruvate-forming), EC 4.4.1.13, 4.4.1.6, 4.4.1.8
   H2O + (2R)-2-azaniumyl-4-{[(2R)-2-azaniumyl-2-carboxylatoethyl]sulfanyl}butanoate -> Pyruvate + NH3 + Homocysteine  (cytosol)
   Genes: OCPOBL_12685